chorismate biosynthesis from 3-dehydroquinate in an organism or community that the file does not name
Subsystem of P_copri_DSM18205 (cumbof/muODE), a genome-scale metabolic model of an organism or community that the file does not name. It holds 6 reactions and 5 genes.

1. ATP:shikimate 3-phosphotransferase (rxn01739_c0), EC 2.7.1.71
   ATP + Shikimate -> H+ + ADP + 3-phosphoshikimate  (cytosol)
   KEGG R02412; MetaNetX MNXR104379

2. Phosphoenolpyruvate:3-phosphoshikimate 5-O-(1-carboxyvinyl)-transferase (rxn02476_c0), EC 2.5.1.19
   Phosphoenolpyruvate + 3-phosphoshikimate <-> Phosphate + 5-O--1-Carboxyvinyl-3-phosphoshikimate  (cytosol)
   Genes: NZ_GG662010_1_8
   KEGG R03460; MetaNetX MNXR103226

3. 5-O-(1-Carboxyvinyl)-3-phosphoshikimate phosphate-lyase (chorismate-forming) (rxn01255_c0), EC 4.2.3.5
   5-O--1-Carboxyvinyl-3-phosphoshikimate -> Phosphate + Chorismate  (cytosol)
   Genes: NZ_GG662014_1_626
   KEGG R01714; MetaNetX MNXR96709

4. Shikimate:NADP+ 3-oxidoreductase (rxn01740_c0), EC 1.1.1.25
   NADP + Shikimate <-> H+ + NADPH + 3-Dehydroshikimate  (cytosol)
   Genes: NZ_GG662014_1_643 or NZ_GG662014_1_698
   KEGG R02413; MetaNetX MNXR104378

5. Shikimate:NADP+ 5-oxidoreductase (rxn01741_c0), EC 1.1.1.25
   NADP + Shikimate <-> H+ + NADPH + 5-Dehydroshikimate  (cytosol)
   Genes: NZ_GG662014_1_643 or NZ_GG662014_1_698

6. 3-Dehydroquinate hydro-lyase (rxn02213_c0), EC 4.2.1.10
   5-Dehydroquinate -> H2O + 3-Dehydroshikimate  (cytosol)
   Genes: NZ_GG662014_1_700
   KEGG R03084; MetaNetX MNXR97449